BAI-PWY in an organism or community that the file does not name
Subsystem of GCA_003697165.2 (dienerlab/2026_strain_course), a genome-scale metabolic model of an organism or community that the file does not name. It holds 7 reactions and 2 genes.

reaction | equation | compartment | EC | gene rule | PMID
deoxycholoyl-CoA hydrolase | H2O + Deoxycholoyl-CoA => 2 H+ + CoA + Deoxycholate | cytosol | 2.8.3.25 | CP033092_2_3732 | -
BAI3OXO-OXRED-RXN | NAD + 3-dehydrocholoyl-CoA => H+ + NADH + 3-dehydro-delta4-choloyl-CoA | cytosol | 1.3.1.115 | CP033092_2_620 | -
3-oxocholoyl-CoA 4-desaturase | NAD + 3-dehydrochenodeoxycholoyl-CoA <=> H+ + NADH + 7alpha-hydroxy-3-oxochol-4-en-24-oyl-CoA | cytosol | 1.3.1.115 | CP033092_2_620 | -
bile acid CoA-transferase | H+ + Cholate + 12alpha-hydroxy-3-oxochol-4,6-dien-24-oyl-CoA => Choloyl-CoA + 12alpha-Hydroxy-3-oxochola-4,6-dienoate | cytosol | 2.8.3.25 | CP033092_2_3732 | -
3-dehydro-bile acid Δ4,6-reductase | H+ + NADH + 12alpha-Hydroxy-3-oxochola-4,6-dienoate => NAD + 12-alpha-hydroxy-3 oxochol-4-enoate | cytosol | 1.3.1.116 | CP033092_2_620 | -
bile acid CoA-transferase | H+ + Chenodiol + 3-oxo-delta4,6-7-deoxy-chenodeoxycholoyl-CoA => Chenodeoxycholoyl-CoA + 3-oxochol-4,6-dienoate-c0 | cytosol | 2.8.3.25 | CP033092_2_3732 | -
3-dehydro-bile acid Δ4,6-reductase | H+ + NADH + 3-oxochol-4,6-dienoate-c0 => NAD + 3-oxochol-4-en-24-oate-c0 | cytosol | 1.3.1.116 | CP033092_2_620 | -